Methionine and cysteine metabolism in Campylobacter coli 1957
Subsystem of AGORA2 Campylobacter coli 1957, a genome-scale metabolic model of Campylobacter coli 1957, version 2.01. It holds 21 reactions and 20 genes.

- 5 Methyltetrahydropteroyltri L glutamate + S-Adenosyl-L-homocysteine + H+ ⇌ S-Adenosyl-L-methionine + Tetrahydropteroyltri L glutamate in the cytosol. Methyltransferase (EC 2.1.1.-), encoded by CCO65_RS04410. MetaNetX MNXR29256.
- 3 S-Adenosyl-L-methionine ⇌ 3 5-Methylthioadenosine + 4 H+ + Nicotianamine in the cytosol. S-adenosyl-L-methionine:S-adenosyl-L-methionine 3-amino-3-carboxypropyltransferase, encoded by CCO65_RS05835.
- L-homoserine + Succinyl-CoA → CoA + O-Succinyl-L-homoserine in the cytosol. homoserine O-succinyltransferase (EC 2.3.1.46), encoded by 887297.3.784.peg. MetaNetX MNXR3051.
- Hydrogen sulfide + O-Succinyl-L-homoserine → H+ + L-homocysteine + Succinate in the cytosol. O-succinylhomoserine lyase (H2S), irreversible (EC 4.2.99.9), encoded by CCO65_RS05195. MetaNetX MNXR32404.
- O-Acetyl-L-homoserine + Reduced thioredoxin + thiosulfate(2-) ⇌ Acetate + H+ + L-homocysteine + Sulfite + Oxidized thioredoxin in the cytosol. O-Acetyl-L-homoserine acetate-lyase (EC 2.5.1.49), encoded by CCO65_RS05195. MetaNetX MNXR93985.
- O-Acetyl-L-serine + Reduced thioredoxin + thiosulfate(2-) ⇌ Acetate + L-cysteine + H+ + Sulfite + Oxidized thioredoxin in the cytosol. cysteine synthase (Thiosulfate) (EC 2.5.1.47), encoded by CCO65_RS05835. MetaNetX MNXR82091.
- L-cysteine + H2O → Hydrogen sulfide + Ammonium + Pyruvate in the cytosol. Cysteine Desulfhydrase (EC 4.4.1.1), encoded by FOC43_RS00630 or CCO65_RS04640. MetaNetX MNXR82085.
- O-Acetyl-L-homoserine + Hydrogen sulfide → Acetate + H+ + L-homocysteine in the cytosol. O-acetylhomoserine (thiol)-lyase (EC 2.5.1.49), encoded by 887297.3.781.peg. MetaNetX MNXR30666.
- L-homocysteine + L-serine → L-cystathionine + H2O in the cytosol. Cystathionine Beta-Synthase (EC 4.2.1.22), encoded by 887297.3.643_5.peg. Rhea 10115; KEGG R01290; MetaNetX MNXR97019.
- L-cystathionine + H2O → L-homocysteine + Ammonium + Pyruvate in the cytosol. cystathionine b-lyase (EC 4.4.1.8), encoded by 887297.3.888_18.peg. MetaNetX MNXR93712.
- 5-Methyltetrahydrofolate + L-homocysteine → H+ + L-methionine + 5,6,7,8-Tetrahydrofolate in the cytosol. Methionine Synthase (EC 2.1.1.13), no gene assigned. Rhea 11175; KEGG R00946; MetaNetX MNXR101481.
- ATP + H2O + L-methionine → S-Adenosyl-L-methionine + phosphate + Diphosphate in the cytosol. Methionine Adenosyltransferase (EC 2.5.1.6), encoded by CCO65_RS08575. Rhea 21083; KEGG R00177; MetaNetX MNXR101407.
- L-Methionine Sulfoxide + Reduced thioredoxin ⇌ H2O + L-methionine + Oxidized thioredoxin in the cytosol. L-methionine-S-oxide reductase, reversible (EC 1.8.4.13, 1.8.4.14), encoded by CCO65_RS07850. MetaNetX MNXR83306.
- 5 Methyltetrahydropteroyltri L glutamate + L-homocysteine → L-methionine + Tetrahydropteroyltri L glutamate in the cytosol. 5 methyltetrahydropteroyltriglutamate homocysteine S methyltransferase (EC 2.1.1.14), encoded by 887297.3.934_18.peg or 887297.3.97_20.peg. MetaNetX MNXR7613.
- O-Acetyl-L-serine + Hydrogen sulfide → Acetate + L-cysteine + H+ in the cytosol. cysteine synthase (EC 2.5.1.47), encoded by 887297.3.643_5.peg. MetaNetX MNXR30965.
- 3-mercaptopyruvate + Sulfite → Pyruvate + thiosulfate(2-) in the cytosol. 3-Mercaptopyruvate:Cyanide Sulfurtransferase (EC 2.8.1.2), encoded by CCO65_RS04965 or WP_002780005.1. Rhea 21743; KEGG R03105.
- 3-Mercaptolactate + NAD+ ⇌ H+ + 3-mercaptopyruvate + NADH in the cytosol. 3-Mercaptolactate:NAD+ Oxidoreductase (EC 1.1.1.27), encoded by CCO65_RS08915. MetaNetX MNXR69411.
- hydrogen cyanide + 3-mercaptopyruvate → H+ + Pyruvate + thiocyanate in the cytosol. 3-Mercaptopyruvate Sulfurtransferase (EC 2.8.1.2), encoded by CCO65_RS04965 or WP_002780005.1. KEGG R03106; MetaNetX MNXR101422.
- S-Ribosyl-L-homocysteine → 4,5-dihydroxy-2,3-pentanedione + L-homocysteine in the cytosol. S-ribosylhomocysteine cleavage enzyme (EC 4.4.1.21), encoded by WP_002807365.1 or CCO65_RS04390. MetaNetX MNXR4623.
- Acetyl-CoA + L-serine → O-Acetyl-L-serine + CoA in the cytosol. Serine acetyltransferase (EC 2.3.1.30), encoded by 887297.3.1506_1.peg. MetaNetX MNXR4808.
- L-serine → Ammonium + Pyruvate in the cytosol. L-Serine Ammonia-Lyase Ec:4.3.1.17, encoded by CCO65_RS03840 and CCO65_RS03840. MetaNetX MNXR84190.

Genes: CCO65_RS04410, 887297.3.781.peg, CCO65_RS05195, CCO65_RS05835, FOC43_RS00630, CCO65_RS04640, 887297.3.643_5.peg, 887297.3.888_18.peg, CCO65_RS04965, WP_002780005.1, 887297.3.784.peg, CCO65_RS08915, CCO65_RS08575, CCO65_RS07850, 887297.3.934_18.peg, 887297.3.97_20.peg, WP_002807365.1, CCO65_RS04390, 887297.3.1506_1.peg, CCO65_RS03840